Cardiolipin Biosynthesis CL(i-12:0/14:0/14:0/i-16:0) (SMP0675644)

Organism: Rattus norvegicus
Category: Metabolite Pathway / Metabolic
Propagated by homology from SMP0230907

Summary
Cardiolipin (CL) is an important component of the inner mitochondrial membrane where it constitutes about 20% of the total lipid composition. It is essential for the optimal function of numerous enzymes that are involved in mitochondrial energy metabolism (Wikipedia). Cardiolipin biosynthesis occurs mainly in the mitochondria, but there also exists an alternative synthesis route for CDP-diacylglycerol that takes place in the endoplasmic reticulum. This second route may supplement this pathway. All membrane-localized enzymes are coloured dark green in the image. First, dihydroxyacetone phosphate (or glycerone phosphate) from glycolysis is used by the cytosolic enzyme glycerol-3-phosphate dehydrogenase [NAD(+)] to synthesize sn-glycerol 3-phosphate. Second, the mitochondrial outer membrane enzyme glycerol-3-phosphate acyltransferase esterifies an acyl-group to the sn-1 position of sn-glycerol 3-phosphate to form 1-acyl-sn-glycerol 3-phosphate (lysophosphatidic acid or LPA). Third, the enzyme 1-acyl-sn-glycerol-3-phosphate acyltransferase converts LPA into phosphatidic acid (PA or 1,2-diacyl-sn-glycerol 3-phosphate) by esterifying an acyl-group to the sn-2 position of the glycerol backbone. PA is then transferred to the inner mitochondrial membrane to continue cardiolipin synthesis. Fourth, magnesium-dependent phosphatidate cytidylyltransferase catalyzes the conversion of PA into CDP-diacylglycerol. Fifth, CDP-diacylglycerol--glycerol-3-phosphate 3-phosphatidyltransferase synthesizes phosphatidylglycerophosphate (PGP). Sixth, phosphatidylglycerophosphatase and protein-tyrosine phosphatase dephosphorylates PGP to form phosphatidylglycerol (PG). Last, cardiolipin synthase catalyzes the synthesis of cardiolipin by transferring a phosphatidyl group from a second CDP-diacylglycerol to PG. It requires a divalent metal cation cofactor.

References
PMID 15057822, PMID 22673903, PMID 15489334, PMID 15632090